Phenylalanine, tyrosine and tryptophan biosynthesis in Corynebacterium ulcerans
Subsystem of 65058.66 (emmamglass/Bacterial_Pathogens_GENRE_Database), a genome-scale metabolic model of Corynebacterium ulcerans. It holds 18 reactions and 24 genes.
The model file names no subsystems; reactions are grouped by the subsystem or pathway that their identifiers have in BiGG, VMH, KEGG or MetaCyc, so a group may be only a fragment of its pathway.
Identifiers like cun:Cul210932_1312 are KEGG genes, often of other species, which seem to stand in for this genome's matching genes.

reaction | equation | compartment | EC | gene rule | PMID
Shikimate 5-Dehydrogenase | Shikimate + NADP ⇌ 3-Dehydroshikimate + NADPH + H+ | cytosol | 1.1.1.25, 1.1.1.282 | cun:Cul210932_1312 or ptp:RCA23_c30470 or cul:CULC22_00862 | -
3-DEHYDROQUINATE-DEHYDRATASE-RXN | 5-Dehydroquinate ⇌ H2O + 3-Dehydroshikimate | cytosol | 4.2.1.10 | cue:CULC0102_1369 | -
Dahpsyn-Rxn.N | H2O + Phosphoenolpyruvate + D-Erythrose4-phosphate → DAHP + Phosphate | cytosol | 2.5.1.54, 4.1.2.15 | cuc:CULC809_01515 | -
3-Dehydroquinate-Synthase-Rxn.D | DAHP → 5-Dehydroquinate + Phosphate | cytosol | 4.2.3.4 | cue:CULC0102_1370 | -
L-Arogenate hydro-lyase (decarboxylating) | Pretyrosine + H+ → H2O + CO2 + L-Phenylalanine | cytosol | 4.2.1.51, 4.2.1.91 | pcaf:DSC91_003331 or mgy:MGMSRv2__1238 or cun:Cul210932_2191 or cace:CACET_c30780 | -
ATP:shikimate 3-phosphotransferase | ATP + Shikimate ⇌ 3-phosphoshikimate + ADP + H+ | cytosol | 2.7.1.71 | cun:Cul210932_1309 | -
3-Phosphoshikimate 1-Carboxyvinyltransferase | Phosphoenolpyruvate + 3-phosphoshikimate → Phosphate + 5-O--1-Carboxyvinyl-3-phosphoshikimate | cytosol | 2.5.1.19 | cun:Cul210932_0608 | -
Chorismate Synthase | 5-O--1-Carboxyvinyl-3-phosphoshikimate → Chorismate + Phosphate | cytosol | 4.2.3.5 | cun:Cul210932_1310 or brv:CFK39_00005 | -
Chorismate Mutase | Chorismate → Prephenate | cytosol | 5.4.99.5 | cul:CULC22_00696 | -
Prephenate Dehydratase | Prephenate + H+ → Phenylpyruvate + H2O + CO2 | cytosol | 4.2.1.51, 4.2.1.91 | pcaf:DSC91_003331 or mgy:MGMSRv2__1238 or cun:Cul210932_2191 or cace:CACET_c30780 | -
Prephenate Dehydrogenase | NAD + Prephenate → NADH + CO2 + p-hydroxyphenylpyruvate | cytosol | 1.3.1.12 | cue:CULC0102_0221 | -
ANS | L-Glutamine + Chorismate → Pyruvate + L-Glutamate + H+ + Anthranilate | cytosol | 4.1.3.27 | cun:Cul210932_2313 or cun:Cul210932_2312 | -
ANPRT | Anthranilate + PRPP → N-5-phosphoribosyl-anthranilate + PPi + H+ | cytosol | 2.4.2.18 | cun:Cul210932_2314 or daa:AKL17_1428 | -
Pra Isomerase | N-5-phosphoribosyl-anthranilate ⇌ 1-(2-carboxyphenylamino)-1-deoxyribulose 5-phosphate | cytosol | 5.3.1.24 | cun:Cul210932_2315 | -
1-(2-Carboxyphenylamino)-1-deoxy-D-ribulose-5-phosphate | 1-(2-carboxyphenylamino)-1-deoxyribulose 5-phosphate + H+ → H2O + CO2 + Indoleglycerol phosphate | cytosol | 4.1.1.48 | cul:CULC22_01469 or cun:Cul210932_2315 | -
(1S,2R)-1-C-(Indol-3-Yl)Glycerol 3-Phosphate D-Glyceraldehyde-3-Phosphate-Lyase | Indoleglycerol phosphate ⇌ indol + Glyceraldehyde3-phosphate | cytosol | 4.1.2.8, 4.2.1.20 | cun:Cul210932_2317 or cun:Cul210932_2318 | -
L-Serine hydro-lyase (adding indoleglycerol-phosphate) | L-Serine + indol → L-Tryptophan + H2O | cytosol | 4.2.1.122, 4.2.1.20 | cun:Cul210932_2317 or cun:Cul210932_2318 | -
Chorismate Pyruvate-Lyase (Amino-Accepting; Anthranilate-Forming) | NH3 + Chorismate → H2O + Pyruvate + H+ + Anthranilate | cytosol | 4.1.3.27 | cun:Cul210932_2313 or cun:Cul210932_2312 | -

Genes: cun:Cul210932_2314, daa:AKL17_1428, cun:Cul210932_1312, ptp:RCA23_c30470, cul:CULC22_00862, cun:Cul210932_1310, brv:CFK39_00005, cuc:CULC809_01515, cue:CULC0102_1370, pcaf:DSC91_003331, mgy:MGMSRv2__1238, cun:Cul210932_2191, cace:CACET_c30780, cul:CULC22_00696, cun:Cul210932_2317, cun:Cul210932_2318, cun:Cul210932_1309, cue:CULC0102_0221, cue:CULC0102_1369, cun:Cul210932_2313, cun:Cul210932_2312, cul:CULC22_01469, cun:Cul210932_2315, cun:Cul210932_0608